CoA synthesis in Escherichia coli EC1736
Subsystem of AGORA2 Escherichia coli EC1736, a genome-scale metabolic model of Escherichia coli EC1736, version 2.01. It holds 13 reactions and 12 genes.

- ATP + pantetheine <=> ADP + H+ + Pantetheine 4-phosphate in the cytosol. ATP:Pantothenate 4-Phosphotransferase (EC 2.7.1.33), encoded by 1005538.3.4882_7.peg.
- ATP + H+ + Pantetheine 4-phosphate => Dephospho-CoA + Diphosphate in the cytosol. Phosphopantetheine Adenylyltransferase (Ec 2.7.7.3), encoded by 1005538.3.4457_15.peg.
- ATP + Dephospho-CoA => ADP + CoA + H+ in the cytosol. Dephospho Coenzyme A Kinase (EC 2.7.1.24), encoded by 1005538.3.82_12.peg.
- 2-Dehydropantoate <=> 3-methyl-2-oxobutanoate + formaldehyde in the cytosol. 2 dehydropantoate formaldehyde lyase 3 methyl 2 oxobutanoate forming, encoded by ECEC1736_RS02375.
- 3-methyl-2-oxobutanoate + H2O + 5,10-Methylenetetrahydrofolate => 2-Dehydropantoate + 5,6,7,8-Tetrahydrofolate in the cytosol. 3-methyl-2-oxobutanoate hydroxymethyltransferase (EC 2.1.2.11), encoded by 1005538.3.115.peg.
- 2-Dehydropantoate + H+ + NADPH => NADP+ + (R)-Pantoate in the cytosol. 2-dehydropantoate 2-reductase (EC 1.1.1.169), encoded by 1005538.3.460.peg.
- beta-alanine + ATP + (R)-Pantoate => AMP + H+ + (R)-Pantothenate + Diphosphate in the cytosol. pantothenate synthase (EC 6.3.2.1), encoded by 1005538.3.114.peg.
- ATP + (R)-Pantothenate => D-4-Phosphopantothenate + ADP + H+ in the cytosol. Pantothenate Kinase (EC 2.7.1.33), encoded by 1005538.3.4882_7.peg.
- D-4-Phosphopantothenate + ATP + L-cysteine => N-((R)-4-Phosphopantothenoyl)-L-cysteine + AMP + H+ + Diphosphate in the cytosol. Phosphopantothenate-Cysteine Ligase (EC 6.3.2.-, 6.3.2.5), encoded by ECEC1736_RS04450.
- N-((R)-4-Phosphopantothenoyl)-L-cysteine + H+ => CO2 + Pantetheine 4-phosphate in the cytosol. Phosphopantothenoylcysteine Decarboxylase (EC 4.1.1.36), encoded by 1005538.3.4462.peg.
- D-4-Phosphopantothenate + CTP + L-cysteine => N-((R)-4-Phosphopantothenoyl)-L-cysteine + CMP + H+ + Diphosphate in the cytosol. (R)-4-Phosphopantothenate:L-Cysteine Ligase Ec:6.3.2.5, encoded by 1005538.3.4462.peg.
- apoprotein + CoA => acyl carrier protein + H+ + adenosine 3,5-bismonophosphate(4-) in the cytosol. acyl-carrier protein synthase (EC 2.7.8.7), encoded by ECEC1736_RS09585 or ECEC1736_RS19320.
- acyl carrier protein + H2O => apoprotein + H+ + Pantetheine 4-phosphate in the cytosol. [acyl-carrier-protein] phosphodiesterase (EC 3.1.4.14), encoded by ECEC1736_RS22845.

Genes: ECEC1736_RS02375, ECEC1736_RS09585, ECEC1736_RS19320, ECEC1736_RS22845, 1005538.3.82_12.peg, 1005538.3.460.peg, 1005538.3.115.peg, 1005538.3.114.peg, 1005538.3.4882_7.peg, 1005538.3.4462.peg, ECEC1736_RS04450, 1005538.3.4457_15.peg